C5-Branched dibasic acid metabolism - Bacillus sp. FCW2
KEGG pathway bafc00660
Organism: Bacillus sp. FCW2 (Prokaryotes > Bacteria > Bacilli > Bacillus)
Derived from the reference map by orthology, which does not show that the pathway is active here.
Only part of this genome's gene assignments is listed here.
Class: Metabolism > Carbohydrate metabolism

Isoleucine biosynthesis, pyruvate => 2-oxobutanoate (module M00535, partly present):
1) Pyruvate => (R)-2-Methylmalate. Reaction R07399.
2) (R)-2-Methylmalate <=> 2-Methylmaleate. (R)-2-Methylmalate <=> 2-Methylmaleate + H2O (R03896, EC 4.2.1.35). Catalysed by 3-isopropylmalate/(R)-2-methylmalate dehydratase large subunit: leuC (K3G25_04750); 3-isopropylmalate/(R)-2-methylmalate dehydratase small subunit: leuD (K3G25_04755).
3) 2-Methylmaleate <=> D-erythro-3-Methylmalate. 2-Methylmaleate + H2O <=> D-erythro-3-Methylmalate (R03898, EC 4.2.1.35). Catalysed by 3-isopropylmalate/(R)-2-methylmalate dehydratase large subunit: leuC; 3-isopropylmalate/(R)-2-methylmalate dehydratase small subunit: leuD.
4) D-erythro-3-Methylmalate <=> 2-Oxobutanoate. 2-Oxobutanoate + CO2 + NADH + H+ <=> D-erythro-3-Methylmalate + NAD+ (R00994, EC 1.1.1.85). Catalysed by 3-isopropylmalate dehydrogenase: leuB (K3G25_04745).

Further reactions:
  Pyruvate => (S)-2-Acetolactate. (S)-2-Acetolactate + CO2 <=> 2 Pyruvate (R00226, EC 2.2.1.6). Catalysed by acetolactate synthase I/II/III large subunit: ilvB (K3G25_04725), alsS (K3G25_12240); acetolactate synthase I/III small subunit: ilvN (K3G25_04730).
  (S)-2-Acetolactate => (R)-Acetoin. (S)-2-Acetolactate <=> (R)-Acetoin + CO2 (R02948, EC 4.1.1.5). Catalysed by acetolactate decarboxylase: budA (K3G25_12235).
  Itaconate <=> Itaconyl-CoA. ATP + Itaconate + CoA <=> ADP + Orthophosphate + Itaconyl-CoA (R02404, EC 6.2.1.5). Catalysed by succinyl-CoA synthetase alpha subunit: sucD (K3G25_09775); succinyl-CoA synthetase beta subunit: sucC (K3G25_09780).
